One subsystem of 2702.172 (emmamglass/bacterialvaginosis_interactions), a genome-scale metabolic model of Gardnerella vaginalis: 3 reactions and 4 genes.
The model file names no subsystems; reactions are grouped by the subsystem or pathway that their identifiers have in BiGG, VMH, KEGG or MetaCyc, so a group may be only a fragment of its pathway.
Gene identifiers with a prefix, such as gvg:HMPREF0421_20475, appear to be sequence matches in KEGG and can belong to other species.

reaction | equation | compartment | EC | gene rule | PMID
UDP-N-acetylmuramate:L-alanine ligase (ADP-forming) | UDP-MurNAc + ATP + L-Alanine -> ADP + Phosphate + H+ + UDP-N-acetylmuramoyl-L-alanine | cytosol | 6.3.2.8 | gvg:HMPREF0421_20475 | -
UDP-N-acetylmuramoyl-L-alanine:D-glutamate ligase(ADP-forming) | UDP-N-acetylmuramoyl-L-alanine + D-Glutamate + ATP -> UDP-N-acetylmuramoyl-L-alanyl-D-glutamate + ADP + Phosphate + H+ | cytosol | 6.3.2.9 | gvh:HMPREF9231_1085 or bsca:BBSC_1826 | -
Glutamate Racemase | L-Glutamate <-> D-Glutamate | cytosol | 5.1.1.3 | gvg:HMPREF0421_20490 | -

Subsystem: D-Glutamine and D-glutamate metabolism